One subsystem of P1_B8 (Mvgnu/glyclact), a genome-scale metabolic model of an organism or community that the file does not name: 88 reactions and 3 genes.
The model file names no subsystems; reactions are grouped by the subsystem or pathway that their identifiers have in BiGG, VMH, KEGG or MetaCyc, so a group may be only a fragment of its pathway.

1. CO2 transport via diffusion (extracellular to periplasm)
   CO2 [extracellular space] <-> CO2 [periplasm]
   Genes: none (spontaneous)
   MetaNetX MNXR96810

2. Iron (II) transport via diffusion (extracellular to periplasm)
   Fe2+ [extracellular space] <-> Fe2+ [periplasm]
   Genes: MOOJMJEB_02223
   Rhea 28486, 28487; MetaNetX MNXR99505

3. Oxygen transport via diffusion (extracellular to periplasm)
   O2 [extracellular space] <-> O2 [periplasm]
   Genes: none (spontaneous)
   MetaNetX MNXR102090

4. Sucrose transport via permease
   Sucrose [periplasm] -> Sucrose [cytosol]
   Genes: MOOJMJEB_00882
   MetaNetX MNXR104641

5. Urea transport via diffusion (extracellular to periplasm)
   Urea [extracellular space] <-> Urea [periplasm]
   Genes: MOOJMJEB_06172
   Rhea 32799, 32800; MetaNetX MNXR105156

Boundary reactions, extracellular space, both ways: L-alanine-D-glutamate-meso-2,6-diaminoheptanedioate-D-alanine; 4 Hydroxyphenylacetic acid C8H8O3; 4-Aminobutanoate; Acetoacetate; N-Acetyl-D-glucosamine; Cis-Aconitate; O-Acetyl-L-serine; Acetate; Adenine; 2-Oxoglutarate; D-Alanyl-D-alanine; N-Acetyl-D-glucosamine(anhydrous)N-Acetylmuramic acid; L-Arabinose; L-Ascorbate; L-Asparagine; Beta-Alanine; Butanesulfonate; Butyrate (n-C4:0); Cadmium; Citrate; L-Carnitine; Cu+; Hydrogen cyanide; Cytidine; 1,5-Diaminopentane; Decanoate (n-C10:0); D-Serine; D-Lactate; Ethanolamine; Ethanesulfonate; Sn-Glycero-3-phosphocholine; Sn-Glycero-3-phosphoethanolamine; Sn-Glycero-3-phospho-1-inositol; Glycerophosphoserine; D-Galactarate; D-Galacturonate; D-Galactose; D-Gluconate; D-Glucarate; D-Glucuronate; D-Glucose; L-Glutamine; Glycine betaine; (R)-Glycerate; Glycolate; L-Histidine; L-Homoserine; Hexanoate (n-C6:0); Isocitrate; Isethionic acid; L-alanine-L-glutamate; L-Lactate; D-Malate; D-Methionine; D-Mannitol; Molybdate; Methanesulfonate; Nicotinate; Nickel; Nitrate; Oxaloacetate; Octanoate (n-C8:0); Orotate; (R)-Pantothenate; Propionate (n-C3:0); L-Prolinylglycine; L-Proline; Putrescine; Raffinose; D-Ribose; Selenate; Selenite; Sulfate; Sucrose; Sulfoacetate; Taurine; Thiocyanate; Tetrathionate; Thymidine; Trehalose; Tetracycline; L-Xylulose; D-Xylose.

Genes: MOOJMJEB_02223, MOOJMJEB_00882, MOOJMJEB_06172

Subsystem: Transport, Outer Membrane Porin